AGORA2 Enterococcus faecalis T13: Thiamine metabolism
Organism: Enterococcus faecalis T13
9 reactions and 10 genes.

1. tRNA uracil 4-sulfurtransferase (THII)
   Adenylyl-[ThiS protein] + S-sulfanylcysteine-[IscS protein] + Nicotinamide adenine dinucleotide phosphate - reduced <-> AMP + HS-[IscS protein] + Nicotinamide adenine dinucleotide phosphate + Thiocarboxy-[ThiS protein]  (cytosol)
   Genes: 1158663.3.2328_15.peg

2. thiazole phosphate synthesis (THZPSN)
   ATP + L-cysteine + 1-deoxy-D-xylulose 5-phosphate + L-tyrosine -> 4-Hydroxy-benzyl alcohol + 4-Methyl-5-(2-phosphoethyl)-thiazole + L-alanine + AMP + Carbon dioxide + Water + proton + Diphosphate  (cytosol)
   Genes: unknown genes and (UMI_RS13480 or UMI_RS11965) and unknown genes

3. thiamine-phosphate diphosphorylase (TMPPP), EC 2.5.1.3
   2-Methyl-4-amino-5-hydroxymethylpyrimidine diphosphate + 4-Methyl-5-(2-phosphoethyl)-thiazole + proton -> Diphosphate + Thiamin monophosphate  (cytosol)
   Genes: UMI_RS14450

4. Thiamine-phosphate diphosphorylase (TMPPP_1)
   2-Methyl-4-amino-5-hydroxymethylpyrimidine diphosphate + 4-Methyl-5-[2-(phosphonooxy)ethyl]-1,3-thiazole-2-carboxylate + 2 proton <-> Carbon dioxide + Diphosphate + Thiamin monophosphate  (cytosol)
   Genes: 1158663.3.2229_5.peg

5. Thiamin Pyrophosphokinase (Ec 2.7.6.2) (TMDPK)
   ATP + Thiamin -> AMP + proton + Thiamine diphosphate  (cytosol)
   Genes: UMI_RS15685

6. thiaminase (TMN), EC 3.5.99.2
   Water + Thiamin -> 4-Amino-5-hydroxymethyl-2-methylpyrimidine + 4-Methyl-5-(2-hydroxyethyl)-thiazole + proton  (cytosol)
   Genes: UMI_RS14405

7. hydroxymethylpyrimidine kinase (ATP) (HMPK1), EC 2.7.1.49
   4-Amino-5-hydroxymethyl-2-methylpyrimidine + ATP -> 4-Amino-2-methyl-5-phosphomethylpyrimidine + ADP + proton  (cytosol)
   Genes: UMI_RS14445

8. phosphomethylpyrimidine kinase (PMPK), EC 2.7.4.7
   4-Amino-2-methyl-5-phosphomethylpyrimidine + ATP -> 2-Methyl-4-amino-5-hydroxymethylpyrimidine diphosphate + ADP  (cytosol)
   Genes: 1158663.3.2228_18.peg

9. hydroxyethylthiazole kinase (HETZK), EC 2.7.1.50
   4-Methyl-5-(2-hydroxyethyl)-thiazole + ATP -> 4-Methyl-5-(2-phosphoethyl)-thiazole + ADP + proton  (cytosol)
   Genes: UMI_RS14455